Prevotella_35 (cgj-tang/MAMBO_MCMC_run): Transport
Organism: an organism or community that the file does not name
68 reactions and 35 genes.
The model file names no subsystems; reactions are grouped by the subsystem or pathway that their identifiers have in BiGG, VMH, KEGG or MetaCyc, so a group may be only a fragment of its pathway.

- H2O [cytosol_0] + ATP [cytosol_0] + Vitamin B12 [extracellular_0] -> ADP [cytosol_0] + Phosphate [cytosol_0] + H+ [cytosol_0] + Vitamin B12 [cytosol_0]. Vitamin ABC transport, encoded by unknown genes and (kb|g.2638.peg.1285).
- H+ [extracellular_0] + Inosine [extracellular_0] <-> H+ [cytosol_0] + Inosine [cytosol_0]. INSt2r, encoded by kb|g.2638.peg.2319.
- 0.5 O2 [cytosol_0] + 2 H+ [cytosol_0] + Menaquinol 8 [cytosol_0] -> H2O [cytosol_0] + 2 H+ [extracellular_0] + Menaquinone 8 [cytosol_0]. cytochrome oxidase bd (menaquinol-8: 2 protons), encoded by (kb|g.2638.peg.605) or (kb|g.2638.peg.395) or (kb|g.2638.peg.311).
- NADH [cytosol_0] + 4.5 H+ [cytosol_0] + Ubiquinone-8 [cytosol_0] <-> NAD [cytosol_0] + 3.5 H+ [extracellular_0] + Ubiquinol-8 [cytosol_0]. NADH dehydrogenase (ubiquinone-8 & 3.5 protons) (EC 1.6.5.3), encoded by (kb|g.2638.peg.2580) and (kb|g.2638.peg.2159) and (kb|g.2638.peg.2015) and (kb|g.2638.peg.2392) and unknown gene and (kb|g.2638.peg.2244) and (kb|g.2638.peg.2677) and (kb|g.2638.peg.2467) and unknown gene and (kb|g.2638.peg.2069) and unknown gene and (kb|g.2638.peg.2603) and (kb|g.2638.peg.2261) and (kb|g.2638.peg.2603).
- L-Lysine [cytosol_0] + H+ [extracellular_0] <-> L-Lysine [extracellular_0] + H+ [cytosol_0]. LYSt3r, encoded by kb|g.2638.peg.1661.
- Phosphoenolpyruvate [cytosol_0] + Dulcose [extracellular_0] <-> Pyruvate [cytosol_0] + Galactitol 1-phosphate [cytosol_0]. Galactitol transport via PEP:Pyr PTS, encoded by unknown gene and (kb|g.2638.peg.785) and unknown genes.
- H+ [extracellular_0] + Guanosine [extracellular_0] <-> H+ [cytosol_0] + Guanosine [cytosol_0]. Guanosine ion-coupled transport, encoded by kb|g.2638.peg.2319.
- H+ [extracellular_0] + K+ [cytosol_0] <-> H+ [cytosol_0] + K+ [extracellular_0]. potassium transport out via proton antiport (EC 2.A.37.-.-), encoded by (kb|g.2638.peg.2318) or (kb|g.2638.peg.2024).
- H+ [extracellular_0] + XAN [extracellular_0] <-> H+ [cytosol_0] + XAN [cytosol_0]. Xanthine ion-coupled transport (EC 2.A.40.-.-), encoded by kb|g.2638.peg.478.
- H+ [extracellular_0] + Deoxyinosine [extracellular_0] <-> H+ [cytosol_0] + Deoxyinosine [cytosol_0]. deoxyinosine transport in via proton symport, encoded by kb|g.2638.peg.2319.
- 0.5 O2 [cytosol_0] + 2.5 H+ [cytosol_0] + Ubiquinol-8 [cytosol_0] -> H2O [cytosol_0] + 2.5 H+ [extracellular_0] + Ubiquinone-8 [cytosol_0]. cytochrome oxidase bo3 (ubiquinol-8: 2.5 protons), encoded by ((kb|g.2638.peg.605) and (kb|g.2638.peg.311)) or unknown genes and (kb|g.2638.peg.395) and unknown genes.
- H+ [extracellular_0] + Deoxyadenosine [extracellular_0] <-> H+ [cytosol_0] + Deoxyadenosine [cytosol_0]. DADNt2, encoded by (kb|g.2638.peg.2319) and unknown gene.
- H+ [extracellular_0] + chromate [cytosol_0] <-> H+ [cytosol_0] + chromate [extracellular_0]. chromate transport out via proton antiport (EC 2.A.51.-.-), encoded by (kb|g.2638.peg.1371) or (kb|g.2638.peg.1781).
- Phosphate [extracellular_0] + 3 Na+ [extracellular_0] <-> Phosphate [cytosol_0] + 3 Na+ [cytosol_0]. PIt8 (EC 2.A.58.-.-), encoded by kb|g.2638.peg.198.
- H+ [extracellular_0] + HYXN [extracellular_0] <-> H+ [cytosol_0] + HYXN [cytosol_0]. Hypoxanthine ion-coupled transport, encoded by kb|g.2638.peg.1341.
- H2O [cytosol_0] + ATP [cytosol_0] + Fe2+ [extracellular_0] -> ADP [cytosol_0] + Phosphate [cytosol_0] + H+ [cytosol_0] + Fe2+ [cytosol_0]. iron (II) transport via ABC system, encoded by (kb|g.2638.peg.1172) or (kb|g.2638.peg.2032).
- H+ [extracellular_0] + Cytidine [extracellular_0] <-> H+ [cytosol_0] + Cytidine [cytosol_0]. Cytidine ion-coupled transport, encoded by kb|g.2638.peg.2319.
- H+ [extracellular_0] + Deoxyguanosine [extracellular_0] <-> H+ [cytosol_0] + Deoxyguanosine [cytosol_0]. deoxyguanosine transport in via proton symport, encoded by kb|g.2638.peg.2319.
- Cl- [extracellular_0] <-> Cl- [cytosol_0]. chlorideion transport out via diffusion, encoded by kb|g.2638.peg.2653.
- H2O [cytosol_0] + ATP [cytosol_0] + Zn2+ [extracellular_0] -> ADP [cytosol_0] + Phosphate [cytosol_0] + Zn2+ [cytosol_0] + H+ [cytosol_0]. Zinc-ABC transport (EC 3.A.1.15.-, 7.2.2.s), encoded by (kb|g.2638.peg.2491) and (kb|g.2638.peg.2190) and (kb|g.2638.peg.1938).
- H+ [extracellular_0] + Uridine [extracellular_0] <-> H+ [cytosol_0] + Uridine [cytosol_0]. Uridine ion-coupled transport, encoded by kb|g.2638.peg.2319.
- H+ [extracellular_0] + Thymidine [extracellular_0] <-> H+ [cytosol_0] + Thymidine [cytosol_0]. Thymidine ion-coupled transport, encoded by kb|g.2638.peg.2319.
- H2O [cytosol_0] + ATP [cytosol_0] + Cd2+ [cytosol_0] -> ADP [cytosol_0] + Phosphate [cytosol_0] + H+ [cytosol_0] + Cd2+ [extracellular_0]. cadmium transport out via ABC system (EC 3.6.3.3, 3.6.3.46, 3.A.3.-.-), encoded by (kb|g.2638.peg.916) or (kb|g.2638.peg.498).
- H2O [cytosol_0] + ATP [cytosol_0] + Hg2+ [cytosol_0] -> ADP [cytosol_0] + Phosphate [cytosol_0] + H+ [cytosol_0] + Hg2+ [extracellular_0]. Mercury (Hg+2) ABC transporter, encoded by (kb|g.2638.peg.916) or (kb|g.2638.peg.498).
- Sulfate [extracellular_0] + H+ [extracellular_0] <-> Sulfate [cytosol_0] + H+ [cytosol_0]. sulfate transport in via proton symport (EC 2.A.53.-.-), encoded by unknown gene.
- H+ [extracellular_0] + L-Lactate [extracellular_0] <-> H+ [cytosol_0] + L-Lactate [cytosol_0]. L-lactate reversible transport via proton symport, encoded by kb|g.2638.peg.870.
- H+ [extracellular_0] + Deoxyuridine [extracellular_0] <-> H+ [cytosol_0] + Deoxyuridine [cytosol_0]. deoxyuridine transport in via proton symport, encoded by kb|g.2638.peg.2319.
- H2O [cytosol_0] + ATP [cytosol_0] + Cbl [extracellular_0] -> ADP [cytosol_0] + Phosphate [cytosol_0] + H+ [cytosol_0] + Cbl [cytosol_0]. Cob(1)alamin transport via ABC system (EC 3.6.3.33), encoded by unknown genes and (kb|g.2638.peg.1285).
- H+ [cytosol_0] + Na+ [extracellular_0] <-> H+ [extracellular_0] + Na+ [cytosol_0]. Proton sodium antiport, encoded by kb|g.2638.peg.1783.
- H+ [extracellular_0] + Uracil [extracellular_0] <-> H+ [cytosol_0] + Uracil [cytosol_0]. Uracil ion-coupled transport (EC 2.A.40.-.-), encoded by kb|g.2638.peg.1439.
- H2O [cytosol_0] + ATP [cytosol_0] + Pb [cytosol_0] -> ADP [cytosol_0] + Phosphate [cytosol_0] + H+ [cytosol_0] + Pb [extracellular_0]. Lead (Pb+2) ABC transporter, encoded by (kb|g.2638.peg.916) or (kb|g.2638.peg.498).
- H+ [extracellular_0] + Adenosine [extracellular_0] <-> H+ [cytosol_0] + Adenosine [cytosol_0]. ADNt2r, encoded by kb|g.2638.peg.2319.
- Urea [extracellular_0] <-> Urea [cytosol_0]. Urea transport via facilitate diffusion, encoded by unknown gene.
- H2O [cytosol_0] + ATP [cytosol_0] + Vitamin B12r [extracellular_0] -> ADP [cytosol_0] + Phosphate [cytosol_0] + H+ [cytosol_0] + Vitamin B12r [cytosol_0]. Cobalamin uptake in via ABC transport (EC 3.6.3.33), encoded by unknown genes and (kb|g.2638.peg.1285).
- 2 H+ [cytosol_0] + H2 [cytosol_0] + Ubiquinone-8 [cytosol_0] -> 2 H+ [extracellular_0] + Ubiquinol-8 [cytosol_0]. hydrogenase (ubiquinone-8: 2 protons) (EC 1.18.99.1), encoded by (kb|g.2638.peg.605) and unknown genes.
- H+ [extracellular_0] + Deoxycytidine [extracellular_0] <-> H+ [cytosol_0] + Deoxycytidine [cytosol_0]. Deoxycytidine ion-coupled transport, encoded by kb|g.2638.peg.2319.
- H2O [cytosol_0] + ATP [cytosol_0] + Mg [extracellular_0] -> ADP [cytosol_0] + Phosphate [cytosol_0] + H+ [cytosol_0] + Mg [cytosol_0]. magnesium transport via ABC system (EC 3.6.3.2, 7.2.2.m), encoded by unknown gene.
- H2O [cytosol_0] + ATP [cytosol_0] + fe3 [extracellular_0] -> ADP [cytosol_0] + Phosphate [cytosol_0] + H+ [cytosol_0] + fe3 [cytosol_0]. Fe3+-ABC transport (EC 3.6.3.30, 7.2.2.e), encoded by unknown gene.
- H2O [cytosol_0] -> H2O [extracellular_0]. H2Ot5, encoded by unknown gene.
- CO2 [extracellular_0] <-> CO2 [cytosol_0]. CO2 transport via diffusion, encoded by unknown gene.
- O2 [extracellular_0] <-> O2 [cytosol_0]. O2 transport via diffusion, encoded by unknown gene.
- Menaquinone 7 [extracellular_0] -> Menaquinone 7 [cytosol_0]. Menaquinone transport, encoded by unknown gene.
- H+ [extracellular_0] + Myristic acid [extracellular_0] -> H+ [cytosol_0] + Myristic acid [cytosol_0]. Tetradecanoate transport via proton symport, encoded by unknown gene.
- H+ [extracellular_0] + ocdca [extracellular_0] -> H+ [cytosol_0] + ocdca [cytosol_0]. Octadecanoate transport via proton symport, encoded by unknown gene.
- L-Proline [extracellular_0] -> L-Proline [cytosol_0]. EX_pro_L_e, encoded by unknown gene.
- octadecenoate [extracellular_0] -> octadecenoate [cytosol_0]. Octadecenoate (n-C18:1) transport in via uniport, encoded by unknown gene.
- H2O [cytosol_0] + ATP [cytosol_0] + Ala-Leu [extracellular_0] -> ADP [cytosol_0] + Phosphate [cytosol_0] + H+ [cytosol_0] + Ala-Leu [cytosol_0]. Dipeptide transport via ABC system (ala-leu) (EC 3.6.3.23, 3.A.1.5.-), encoded by unknown gene.
- H+ [extracellular_0] + Thiamine phosphate [extracellular_0] -> H+ [cytosol_0] + Thiamine phosphate [cytosol_0]. Trimetaphosphate transport in via proton symport, encoded by unknown gene.
- L-Tryptophan [extracellular_0] + H+ [extracellular_0] -> L-Tryptophan [cytosol_0] + H+ [cytosol_0]. L-tryptophan transport in via proton symport (EC 2.A.3.1.-), encoded by unknown gene.
- H+ [extracellular_0] + L-Leucine [extracellular_0] -> H+ [cytosol_0] + L-Leucine [cytosol_0]. Branched chain amino acid:H+ symporter (Leucine), encoded by unknown gene.
- H+ [extracellular_0] + L-Valine [extracellular_0] -> H+ [cytosol_0] + L-Valine [cytosol_0]. L-valine transport in via proton symport, encoded by unknown gene.
- H2O [cytosol_0] + ATP [cytosol_0] + Heme [extracellular_0] -> ADP [cytosol_0] + Phosphate [cytosol_0] + Heme [cytosol_0] + H+ [cytosol_0]. Heme-ABC transport, encoded by unknown gene.
- H2O [cytosol_0] + ATP [cytosol_0] + H2S2O3 [extracellular_0] -> ADP [cytosol_0] + Phosphate [cytosol_0] + H+ [cytosol_0] + H2S2O3 [cytosol_0]. Thiosulfate-ABC transport (EC 3.6.3.25, 7.3.2.d), encoded by unknown gene.
- Oxidized glutathione [extracellular_0] -> Oxidized glutathione [cytosol_0]. oxidized glutathione irreversible uniport, encoded by unknown gene.
- H+ [extracellular_0] + Folate [extracellular_0] -> H+ [cytosol_0] + Folate [cytosol_0]. FOLt, encoded by unknown gene.
- Co2+ [extracellular_0] -> Co2+ [cytosol_0]. cobalt transport in/out via permease (no H+), encoded by unknown gene.
- Mn2+ [extracellular_0] + H+ [extracellular_0] -> Mn2+ [cytosol_0] + H+ [cytosol_0]. manganese transport in via proton symport (EC 2.A.55.-.-), encoded by unknown gene.
- H2O [cytosol_0] + ATP [cytosol_0] + Spermidine [extracellular_0] -> ADP [cytosol_0] + Phosphate [cytosol_0] + H+ [cytosol_0] + Spermidine [cytosol_0]. Spermidine-ABC transport (EC 3.6.3.31), encoded by unknown gene.
- Ca2+ [extracellular_0] + H+ [cytosol_0] -> Ca2+ [cytosol_0] + H+ [extracellular_0]. calcium transport in/out via proton antiporter (EC 2.A.19.-.-), encoded by unknown gene.
- H+ [extracellular_0] + Glycerol-3-phosphate [extracellular_0] -> H+ [cytosol_0] + Glycerol-3-phosphate [cytosol_0]. glycerol-3-phosphate transport in via proton symport, encoded by unknown gene.
- CoA [extracellular_0] -> CoA [cytosol_0]. CoA transporter, encoded by unknown gene.
- L-Arginine [extracellular_0] + H+ [extracellular_0] -> L-Arginine [cytosol_0] + H+ [cytosol_0]. ARGt2, encoded by unknown gene.
- H+ [extracellular_0] + L-Isoleucine [extracellular_0] -> H+ [cytosol_0] + L-Isoleucine [cytosol_0]. Branched chain amino acid:H+ symporter (Isoleucine), encoded by unknown gene.
- H2O [cytosol_0] + ATP [cytosol_0] + met-L-ala-L [extracellular_0] -> ADP [cytosol_0] + Phosphate [cytosol_0] + H+ [cytosol_0] + met-L-ala-L [cytosol_0]. Dipeptide transport via ABC system (met-ala) (EC 3.A.1.5.-), encoded by unknown gene.
- H+ [extracellular_0] + Riboflavin [extracellular_0] -> H+ [cytosol_0] + Riboflavin [cytosol_0]. riboflavin transport in/out via proton symport, encoded by unknown gene.
- H2O [cytosol_0] + ATP [cytosol_0] + Ala-His [extracellular_0] -> ADP [cytosol_0] + Phosphate [cytosol_0] + H+ [cytosol_0] + Ala-His [cytosol_0]. Dipeptide transport via ABC system (ala-his) (EC 3.6.3.23, 3.A.1.5.-), encoded by unknown gene.
- H2O [cytosol_0] + ATP [cytosol_0] + Cu2+ [extracellular_0] -> ADP [cytosol_0] + Phosphate [cytosol_0] + Cu2+ [cytosol_0] + H+ [cytosol_0]. Copper transport via ABC system, encoded by (kb|g.2638.peg.916) or (kb|g.2638.peg.498).
- H2O [cytosol_0] + ATP [cytosol_0] + Cu2+ [cytosol_0] -> ADP [cytosol_0] + Phosphate [cytosol_0] + Cu2+ [extracellular_0] + H+ [cytosol_0]. Copper export via ATPase (EC 3.6.3.-, 3.6.3.4, 3.A.3.-.-), encoded by (kb|g.2638.peg.916) or (kb|g.2638.peg.498).